Reactions with no subsystem in an organism or community that the file does not name (part 268 of 494)
Subsystem of ME_matrix_GlcAer_WT (opencobra/cobratoolbox), a genome-scale metabolic model of an organism or community that the file does not name. It holds 61636 reactions.

- 6980 EF-G.GTP + 240 EF-Tu.GTP.ala1-tRNA + 160 EF-Tu.GTP.ala2-tRNA + 440 EF-Tu.GTP.arg1-tRNA + 40 EF-Tu.GTP.argX-tRNA + 320 EF-Tu.GTP.asn1-tRNA + 560 EF-Tu.GTP.asp1-tRNA + 100 EF-Tu.GTP.cysT-tRNA + 220 EF-Tu.GTP.gln1-tRNA + 40 EF-Tu.GTP.gln2-tRNA + 500 EF-Tu.GTP.glu1-tRNA + 400 EF-Tu.GTP.gly1-tRNA + 20 EF-Tu.GTP.glyT-tRNA + 140 EF-Tu.GTP.glyU-tRNA + 240 EF-Tu.GTP.hisR-tRNA + 520 EF-Tu.GTP.ile1-tRNA + 20 EF-Tu.GTP.ile2-tRNA + 320 EF-Tu.GTP.leu1-tRNA + 120 EF-Tu.GTP.leu2-tRNA + 120 EF-Tu.GTP.leuU-tRNA + 20 EF-Tu.GTP.leuW-tRNA + 20 EF-Tu.GTP.leuZ-tRNA + 360 EF-Tu.GTP.lys1-tRNA + 100 EF-Tu.GTP.met1-tRNA + 220 EF-Tu.GTP.phe1-tRNA + 180 EF-Tu.GTP.pro1-tRNA + 40 EF-Tu.GTP.pro2-tRNA + 20 EF-Tu.GTP.proL-tRNA + 20 EF-Tu.GTP.proM-tRNA + 120 EF-Tu.GTP.ser1-tRNA + 80 EF-Tu.GTP.ser2-tRNA + 80 EF-Tu.GTP.ser3-tRNA + 120 EF-Tu.GTP.serV-tRNA + 200 EF-Tu.GTP.thr1-tRNA + 40 EF-Tu.GTP.thr2-tRNA + 100 EF-Tu.GTP.thr3-tRNA + 40 EF-Tu.GTP.trpT-tRNA + 180 EF-Tu.GTP.tyr1-tRNA + 300 EF-Tu.GTP.val1-tRNA + 160 EF-Tu.GTP.val2-tRNA + 60 EF-Tu.GTP.val3-tRNA + 34900 mg2 + rib_ini_b4161_20 -> rib_70_elo1_b4161_20_cplx. tl_elo_b4161_20_rib1, no gene assigned.
- 6960 H2O + rib_70_elo1_b4161_20_cplx -> 6960 EF-G.GDP + 6960 EF-Tu.GDP + 240 ala1_tRNA + 160 ala2_tRNA + 440 arg1_tRNA + 40 argX_tRNA + 320 asn1_tRNA + 540 asp1_tRNA + 100 cysT_tRNA + 20 fmet_tRNA + 220 gln1_tRNA + 40 gln2_tRNA + 500 glu1_tRNA + 400 gly1_tRNA + 20 glyT_tRNA + 140 glyU_tRNA + 13920 H+ + 240 hisR_tRNA + 520 ile1_tRNA + 20 ile2_tRNA + 320 leu1_tRNA + 120 leu2_tRNA + 120 leuU_tRNA + 20 leuW_tRNA + 20 leuZ_tRNA + 360 lys1_tRNA + 100 met1_tRNA + 34900 mg2 + 220 phe1_tRNA + 13920 Phosphate + 180 pro1_tRNA + 40 pro2_tRNA + 20 proL_tRNA + 20 proM_tRNA + rib_70_elo2_b4161_20_cplx + 120 ser1_tRNA + 80 ser2_tRNA + 80 ser3_tRNA + 120 serV_tRNA + 200 thr1_tRNA + 40 thr2_tRNA + 100 thr3_tRNA + 40 trpT_tRNA + 180 tyr1_tRNA + 300 val1_tRNA + 160 val2_tRNA + 60 val3_tRNA. tl_elo_b4161_20_rib2, no gene assigned.
- 1800 EF-G.GTP + 110 EF-Tu.GTP.ala1-tRNA + 50 EF-Tu.GTP.ala2-tRNA + 110 EF-Tu.GTP.arg1-tRNA + 10 EF-Tu.GTP.argX-tRNA + 70 EF-Tu.GTP.asn1-tRNA + 130 EF-Tu.GTP.asp1-tRNA + 10 EF-Tu.GTP.cysT-tRNA + 60 EF-Tu.GTP.gln1-tRNA + 170 EF-Tu.GTP.glu1-tRNA + 50 EF-Tu.GTP.gly1-tRNA + 10 EF-Tu.GTP.glyT-tRNA + 30 EF-Tu.GTP.glyU-tRNA + 50 EF-Tu.GTP.hisR-tRNA + 120 EF-Tu.GTP.ile1-tRNA + 160 EF-Tu.GTP.leu1-tRNA + 30 EF-Tu.GTP.leuU-tRNA + 10 EF-Tu.GTP.leuZ-tRNA + 80 EF-Tu.GTP.lys1-tRNA + 50 EF-Tu.GTP.met1-tRNA + 60 EF-Tu.GTP.phe1-tRNA + 40 EF-Tu.GTP.pro1-tRNA + 10 EF-Tu.GTP.pro2-tRNA + 10 EF-Tu.GTP.proL-tRNA + 10 EF-Tu.GTP.ser2-tRNA + 20 EF-Tu.GTP.ser3-tRNA + 50 EF-Tu.GTP.serV-tRNA + 70 EF-Tu.GTP.thr1-tRNA + 40 EF-Tu.GTP.thr3-tRNA + 40 EF-Tu.GTP.trpT-tRNA + 60 EF-Tu.GTP.tyr1-tRNA + 70 EF-Tu.GTP.val1-tRNA + 10 EF-Tu.GTP.val2-tRNA + 9000 mg2 + rib_ini_b4162_10 -> rib_70_elo1_b4162_10_cplx. tl_elo_b4162_10_rib1, no gene assigned.
- 1790 H2O + rib_70_elo1_b4162_10_cplx -> 1790 EF-G.GDP + 1790 EF-Tu.GDP + 110 ala1_tRNA + 50 ala2_tRNA + 110 arg1_tRNA + 10 argX_tRNA + 70 asn1_tRNA + 130 asp1_tRNA + 10 cysT_tRNA + 10 fmet_tRNA + 60 gln1_tRNA + 170 glu1_tRNA + 50 gly1_tRNA + 10 glyT_tRNA + 30 glyU_tRNA + 3580 H+ + 50 hisR_tRNA + 120 ile1_tRNA + 150 leu1_tRNA + 30 leuU_tRNA + 10 leuZ_tRNA + 80 lys1_tRNA + 50 met1_tRNA + 9000 mg2 + 60 phe1_tRNA + 3580 Phosphate + 40 pro1_tRNA + 10 pro2_tRNA + 10 proL_tRNA + rib_70_elo2_b4162_10_cplx + 10 ser2_tRNA + 20 ser3_tRNA + 50 serV_tRNA + 70 thr1_tRNA + 40 thr3_tRNA + 40 trpT_tRNA + 60 tyr1_tRNA + 70 val1_tRNA + 10 val2_tRNA. tl_elo_b4162_10_rib2, no gene assigned.
- 180 EF-G.GTP + 11 EF-Tu.GTP.ala1-tRNA + 5 EF-Tu.GTP.ala2-tRNA + 11 EF-Tu.GTP.arg1-tRNA + EF-Tu.GTP.argX-tRNA + 7 EF-Tu.GTP.asn1-tRNA + 13 EF-Tu.GTP.asp1-tRNA + EF-Tu.GTP.cysT-tRNA + 6 EF-Tu.GTP.gln1-tRNA + 17 EF-Tu.GTP.glu1-tRNA + 5 EF-Tu.GTP.gly1-tRNA + EF-Tu.GTP.glyT-tRNA + 3 EF-Tu.GTP.glyU-tRNA + 5 EF-Tu.GTP.hisR-tRNA + 12 EF-Tu.GTP.ile1-tRNA + 16 EF-Tu.GTP.leu1-tRNA + 3 EF-Tu.GTP.leuU-tRNA + EF-Tu.GTP.leuZ-tRNA + 8 EF-Tu.GTP.lys1-tRNA + 5 EF-Tu.GTP.met1-tRNA + 6 EF-Tu.GTP.phe1-tRNA + 4 EF-Tu.GTP.pro1-tRNA + EF-Tu.GTP.pro2-tRNA + EF-Tu.GTP.proL-tRNA + EF-Tu.GTP.ser2-tRNA + 2 EF-Tu.GTP.ser3-tRNA + 5 EF-Tu.GTP.serV-tRNA + 7 EF-Tu.GTP.thr1-tRNA + 4 EF-Tu.GTP.thr3-tRNA + 4 EF-Tu.GTP.trpT-tRNA + 6 EF-Tu.GTP.tyr1-tRNA + 7 EF-Tu.GTP.val1-tRNA + EF-Tu.GTP.val2-tRNA + 900 mg2 + rib_ini_b4162_1 -> rib_70_elo1_b4162_1_cplx. tl_elo_b4162_1_rib1, no gene assigned.
- 179 H2O + rib_70_elo1_b4162_1_cplx -> 179 EF-G.GDP + 179 EF-Tu.GDP + 11 ala1_tRNA + 5 ala2_tRNA + 11 arg1_tRNA + argX_tRNA + 7 asn1_tRNA + 13 asp1_tRNA + cysT_tRNA + fmet_tRNA + 6 gln1_tRNA + 17 glu1_tRNA + 5 gly1_tRNA + glyT_tRNA + 3 glyU_tRNA + 358 H+ + 5 hisR_tRNA + 12 ile1_tRNA + 15 leu1_tRNA + 3 leuU_tRNA + leuZ_tRNA + 8 lys1_tRNA + 5 met1_tRNA + 900 mg2 + 6 phe1_tRNA + 358 Phosphate + 4 pro1_tRNA + pro2_tRNA + proL_tRNA + rib_70_elo2_b4162_1_cplx + ser2_tRNA + 2 ser3_tRNA + 5 serV_tRNA + 7 thr1_tRNA + 4 thr3_tRNA + 4 trpT_tRNA + 6 tyr1_tRNA + 7 val1_tRNA + val2_tRNA. tl_elo_b4162_1_rib2, no gene assigned.
- 900 EF-G.GTP + 55 EF-Tu.GTP.ala1-tRNA + 25 EF-Tu.GTP.ala2-tRNA + 55 EF-Tu.GTP.arg1-tRNA + 5 EF-Tu.GTP.argX-tRNA + 35 EF-Tu.GTP.asn1-tRNA + 65 EF-Tu.GTP.asp1-tRNA + 5 EF-Tu.GTP.cysT-tRNA + 30 EF-Tu.GTP.gln1-tRNA + 85 EF-Tu.GTP.glu1-tRNA + 25 EF-Tu.GTP.gly1-tRNA + 5 EF-Tu.GTP.glyT-tRNA + 15 EF-Tu.GTP.glyU-tRNA + 25 EF-Tu.GTP.hisR-tRNA + 60 EF-Tu.GTP.ile1-tRNA + 80 EF-Tu.GTP.leu1-tRNA + 15 EF-Tu.GTP.leuU-tRNA + 5 EF-Tu.GTP.leuZ-tRNA + 40 EF-Tu.GTP.lys1-tRNA + 25 EF-Tu.GTP.met1-tRNA + 30 EF-Tu.GTP.phe1-tRNA + 20 EF-Tu.GTP.pro1-tRNA + 5 EF-Tu.GTP.pro2-tRNA + 5 EF-Tu.GTP.proL-tRNA + 5 EF-Tu.GTP.ser2-tRNA + 10 EF-Tu.GTP.ser3-tRNA + 25 EF-Tu.GTP.serV-tRNA + 35 EF-Tu.GTP.thr1-tRNA + 20 EF-Tu.GTP.thr3-tRNA + 20 EF-Tu.GTP.trpT-tRNA + 30 EF-Tu.GTP.tyr1-tRNA + 35 EF-Tu.GTP.val1-tRNA + 5 EF-Tu.GTP.val2-tRNA + 4500 mg2 + rib_ini_b4162_5 -> rib_70_elo1_b4162_5_cplx. tl_elo_b4162_5_rib1, no gene assigned.
- 895 H2O + rib_70_elo1_b4162_5_cplx -> 895 EF-G.GDP + 895 EF-Tu.GDP + 55 ala1_tRNA + 25 ala2_tRNA + 55 arg1_tRNA + 5 argX_tRNA + 35 asn1_tRNA + 65 asp1_tRNA + 5 cysT_tRNA + 5 fmet_tRNA + 30 gln1_tRNA + 85 glu1_tRNA + 25 gly1_tRNA + 5 glyT_tRNA + 15 glyU_tRNA + 1790 H+ + 25 hisR_tRNA + 60 ile1_tRNA + 75 leu1_tRNA + 15 leuU_tRNA + 5 leuZ_tRNA + 40 lys1_tRNA + 25 met1_tRNA + 4500 mg2 + 30 phe1_tRNA + 1790 Phosphate + 20 pro1_tRNA + 5 pro2_tRNA + 5 proL_tRNA + rib_70_elo2_b4162_5_cplx + 5 ser2_tRNA + 10 ser3_tRNA + 25 serV_tRNA + 35 thr1_tRNA + 20 thr3_tRNA + 20 trpT_tRNA + 30 tyr1_tRNA + 35 val1_tRNA + 5 val2_tRNA. tl_elo_b4162_5_rib2, no gene assigned.
- 7710 EF-G.GTP + 780 EF-Tu.GTP.ala1-tRNA + 240 EF-Tu.GTP.ala2-tRNA + 375 EF-Tu.GTP.arg1-tRNA + 75 EF-Tu.GTP.argX-tRNA + 240 EF-Tu.GTP.asn1-tRNA + 465 EF-Tu.GTP.asp1-tRNA + 90 EF-Tu.GTP.cysT-tRNA + 105 EF-Tu.GTP.gln1-tRNA + 105 EF-Tu.GTP.gln2-tRNA + 420 EF-Tu.GTP.glu1-tRNA + 585 EF-Tu.GTP.gly1-tRNA + 90 EF-Tu.GTP.glyT-tRNA + 120 EF-Tu.GTP.glyU-tRNA + 300 EF-Tu.GTP.hisR-tRNA + 390 EF-Tu.GTP.ile1-tRNA + 15 EF-Tu.GTP.ile2-tRNA + 465 EF-Tu.GTP.leu1-tRNA + 150 EF-Tu.GTP.leu2-tRNA + 150 EF-Tu.GTP.leuU-tRNA + 30 EF-Tu.GTP.leuW-tRNA + 90 EF-Tu.GTP.leuZ-tRNA + 270 EF-Tu.GTP.lys1-tRNA + 135 EF-Tu.GTP.met1-tRNA + 105 EF-Tu.GTP.phe1-tRNA + 165 EF-Tu.GTP.pro1-tRNA + 75 EF-Tu.GTP.pro2-tRNA + 90 EF-Tu.GTP.proL-tRNA + 45 EF-Tu.GTP.proM-tRNA + 90 EF-Tu.GTP.ser1-tRNA + 45 EF-Tu.GTP.ser2-tRNA + 90 EF-Tu.GTP.ser3-tRNA + 30 EF-Tu.GTP.serT-tRNA + 135 EF-Tu.GTP.serV-tRNA + 120 EF-Tu.GTP.thr1-tRNA + 90 EF-Tu.GTP.thr2-tRNA + 150 EF-Tu.GTP.thr3-tRNA + 30 EF-Tu.GTP.thrU-tRNA + 135 EF-Tu.GTP.trpT-tRNA + 90 EF-Tu.GTP.tyr1-tRNA + 330 EF-Tu.GTP.val1-tRNA + 135 EF-Tu.GTP.val2-tRNA + 75 EF-Tu.GTP.val3-tRNA + 38550 mg2 + rib_ini_b4167_15 -> rib_70_elo1_b4167_15_cplx. tl_elo_b4167_15_rib1, no gene assigned.
- 7695 H2O + rib_70_elo1_b4167_15_cplx -> 7695 EF-G.GDP + 7695 EF-Tu.GDP + 780 ala1_tRNA + 240 ala2_tRNA + 375 arg1_tRNA + 75 argX_tRNA + 240 asn1_tRNA + 465 asp1_tRNA + 90 cysT_tRNA + 15 fmet_tRNA + 105 gln1_tRNA + 105 gln2_tRNA + 420 glu1_tRNA + 585 gly1_tRNA + 90 glyT_tRNA + 120 glyU_tRNA + 15390 H+ + 300 hisR_tRNA + 390 ile1_tRNA + 15 ile2_tRNA + 465 leu1_tRNA + 150 leu2_tRNA + 150 leuU_tRNA + 30 leuW_tRNA + 90 leuZ_tRNA + 270 lys1_tRNA + 135 met1_tRNA + 38550 mg2 + 105 phe1_tRNA + 15390 Phosphate + 165 pro1_tRNA + 75 pro2_tRNA + 75 proL_tRNA + 45 proM_tRNA + rib_70_elo2_b4167_15_cplx + 90 ser1_tRNA + 45 ser2_tRNA + 90 ser3_tRNA + 30 serT_tRNA + 135 serV_tRNA + 120 thr1_tRNA + 90 thr2_tRNA + 150 thr3_tRNA + 30 thrU_tRNA + 135 trpT_tRNA + 90 tyr1_tRNA + 330 val1_tRNA + 135 val2_tRNA + 75 val3_tRNA. tl_elo_b4167_15_rib2, no gene assigned.
- 514 EF-G.GTP + 52 EF-Tu.GTP.ala1-tRNA + 16 EF-Tu.GTP.ala2-tRNA + 25 EF-Tu.GTP.arg1-tRNA + 5 EF-Tu.GTP.argX-tRNA + 16 EF-Tu.GTP.asn1-tRNA + 31 EF-Tu.GTP.asp1-tRNA + 6 EF-Tu.GTP.cysT-tRNA + 7 EF-Tu.GTP.gln1-tRNA + 7 EF-Tu.GTP.gln2-tRNA + 28 EF-Tu.GTP.glu1-tRNA + 39 EF-Tu.GTP.gly1-tRNA + 6 EF-Tu.GTP.glyT-tRNA + 8 EF-Tu.GTP.glyU-tRNA + 20 EF-Tu.GTP.hisR-tRNA + 26 EF-Tu.GTP.ile1-tRNA + EF-Tu.GTP.ile2-tRNA + 31 EF-Tu.GTP.leu1-tRNA + 10 EF-Tu.GTP.leu2-tRNA + 10 EF-Tu.GTP.leuU-tRNA + 2 EF-Tu.GTP.leuW-tRNA + 6 EF-Tu.GTP.leuZ-tRNA + 18 EF-Tu.GTP.lys1-tRNA + 9 EF-Tu.GTP.met1-tRNA + 7 EF-Tu.GTP.phe1-tRNA + 11 EF-Tu.GTP.pro1-tRNA + 5 EF-Tu.GTP.pro2-tRNA + 6 EF-Tu.GTP.proL-tRNA + 3 EF-Tu.GTP.proM-tRNA + 6 EF-Tu.GTP.ser1-tRNA + 3 EF-Tu.GTP.ser2-tRNA + 6 EF-Tu.GTP.ser3-tRNA + 2 EF-Tu.GTP.serT-tRNA + 9 EF-Tu.GTP.serV-tRNA + 8 EF-Tu.GTP.thr1-tRNA + 6 EF-Tu.GTP.thr2-tRNA + 10 EF-Tu.GTP.thr3-tRNA + 2 EF-Tu.GTP.thrU-tRNA + 9 EF-Tu.GTP.trpT-tRNA + 6 EF-Tu.GTP.tyr1-tRNA + 22 EF-Tu.GTP.val1-tRNA + 9 EF-Tu.GTP.val2-tRNA + 5 EF-Tu.GTP.val3-tRNA + 2570 mg2 + rib_ini_b4167_1 -> rib_70_elo1_b4167_1_cplx. tl_elo_b4167_1_rib1, no gene assigned.
- 513 H2O + rib_70_elo1_b4167_1_cplx -> 513 EF-G.GDP + 513 EF-Tu.GDP + 52 ala1_tRNA + 16 ala2_tRNA + 25 arg1_tRNA + 5 argX_tRNA + 16 asn1_tRNA + 31 asp1_tRNA + 6 cysT_tRNA + fmet_tRNA + 7 gln1_tRNA + 7 gln2_tRNA + 28 glu1_tRNA + 39 gly1_tRNA + 6 glyT_tRNA + 8 glyU_tRNA + 1026 H+ + 20 hisR_tRNA + 26 ile1_tRNA + ile2_tRNA + 31 leu1_tRNA + 10 leu2_tRNA + 10 leuU_tRNA + 2 leuW_tRNA + 6 leuZ_tRNA + 18 lys1_tRNA + 9 met1_tRNA + 2570 mg2 + 7 phe1_tRNA + 1026 Phosphate + 11 pro1_tRNA + 5 pro2_tRNA + 5 proL_tRNA + 3 proM_tRNA + rib_70_elo2_b4167_1_cplx + 6 ser1_tRNA + 3 ser2_tRNA + 6 ser3_tRNA + 2 serT_tRNA + 9 serV_tRNA + 8 thr1_tRNA + 6 thr2_tRNA + 10 thr3_tRNA + 2 thrU_tRNA + 9 trpT_tRNA + 6 tyr1_tRNA + 22 val1_tRNA + 9 val2_tRNA + 5 val3_tRNA. tl_elo_b4167_1_rib2, no gene assigned.
- 15420 EF-G.GTP + 1560 EF-Tu.GTP.ala1-tRNA + 480 EF-Tu.GTP.ala2-tRNA + 750 EF-Tu.GTP.arg1-tRNA + 150 EF-Tu.GTP.argX-tRNA + 480 EF-Tu.GTP.asn1-tRNA + 930 EF-Tu.GTP.asp1-tRNA + 180 EF-Tu.GTP.cysT-tRNA + 210 EF-Tu.GTP.gln1-tRNA + 210 EF-Tu.GTP.gln2-tRNA + 840 EF-Tu.GTP.glu1-tRNA + 1170 EF-Tu.GTP.gly1-tRNA + 180 EF-Tu.GTP.glyT-tRNA + 240 EF-Tu.GTP.glyU-tRNA + 600 EF-Tu.GTP.hisR-tRNA + 780 EF-Tu.GTP.ile1-tRNA + 30 EF-Tu.GTP.ile2-tRNA + 930 EF-Tu.GTP.leu1-tRNA + 300 EF-Tu.GTP.leu2-tRNA + 300 EF-Tu.GTP.leuU-tRNA + 60 EF-Tu.GTP.leuW-tRNA + 180 EF-Tu.GTP.leuZ-tRNA + 540 EF-Tu.GTP.lys1-tRNA + 270 EF-Tu.GTP.met1-tRNA + 210 EF-Tu.GTP.phe1-tRNA + 330 EF-Tu.GTP.pro1-tRNA + 150 EF-Tu.GTP.pro2-tRNA + 180 EF-Tu.GTP.proL-tRNA + 90 EF-Tu.GTP.proM-tRNA + 180 EF-Tu.GTP.ser1-tRNA + 90 EF-Tu.GTP.ser2-tRNA + 180 EF-Tu.GTP.ser3-tRNA + 60 EF-Tu.GTP.serT-tRNA + 270 EF-Tu.GTP.serV-tRNA + 240 EF-Tu.GTP.thr1-tRNA + 180 EF-Tu.GTP.thr2-tRNA + 300 EF-Tu.GTP.thr3-tRNA + 60 EF-Tu.GTP.thrU-tRNA + 270 EF-Tu.GTP.trpT-tRNA + 180 EF-Tu.GTP.tyr1-tRNA + 660 EF-Tu.GTP.val1-tRNA + 270 EF-Tu.GTP.val2-tRNA + 150 EF-Tu.GTP.val3-tRNA + 77100 mg2 + rib_ini_b4167_30 -> rib_70_elo1_b4167_30_cplx. tl_elo_b4167_30_rib1, no gene assigned.
- 15390 H2O + rib_70_elo1_b4167_30_cplx -> 15390 EF-G.GDP + 15390 EF-Tu.GDP + 1560 ala1_tRNA + 480 ala2_tRNA + 750 arg1_tRNA + 150 argX_tRNA + 480 asn1_tRNA + 930 asp1_tRNA + 180 cysT_tRNA + 30 fmet_tRNA + 210 gln1_tRNA + 210 gln2_tRNA + 840 glu1_tRNA + 1170 gly1_tRNA + 180 glyT_tRNA + 240 glyU_tRNA + 30780 H+ + 600 hisR_tRNA + 780 ile1_tRNA + 30 ile2_tRNA + 930 leu1_tRNA + 300 leu2_tRNA + 300 leuU_tRNA + 60 leuW_tRNA + 180 leuZ_tRNA + 540 lys1_tRNA + 270 met1_tRNA + 77100 mg2 + 210 phe1_tRNA + 30780 Phosphate + 330 pro1_tRNA + 150 pro2_tRNA + 150 proL_tRNA + 90 proM_tRNA + rib_70_elo2_b4167_30_cplx + 180 ser1_tRNA + 90 ser2_tRNA + 180 ser3_tRNA + 60 serT_tRNA + 270 serV_tRNA + 240 thr1_tRNA + 180 thr2_tRNA + 300 thr3_tRNA + 60 thrU_tRNA + 270 trpT_tRNA + 180 tyr1_tRNA + 660 val1_tRNA + 270 val2_tRNA + 150 val3_tRNA. tl_elo_b4167_30_rib2, no gene assigned.
- 152 EF-G.GTP + 10 EF-Tu.GTP.ala1-tRNA + 5 EF-Tu.GTP.ala2-tRNA + 6 EF-Tu.GTP.arg1-tRNA + 2 EF-Tu.GTP.argX-tRNA + 4 EF-Tu.GTP.asn1-tRNA + 12 EF-Tu.GTP.asp1-tRNA + 2 EF-Tu.GTP.cysT-tRNA + 4 EF-Tu.GTP.gln1-tRNA + 3 EF-Tu.GTP.gln2-tRNA + 10 EF-Tu.GTP.glu1-tRNA + 13 EF-Tu.GTP.gly1-tRNA + EF-Tu.GTP.glyU-tRNA + 3 EF-Tu.GTP.hisR-tRNA + 5 EF-Tu.GTP.ile1-tRNA + EF-Tu.GTP.ile2-tRNA + 7 EF-Tu.GTP.leu1-tRNA + 3 EF-Tu.GTP.leu2-tRNA + 4 EF-Tu.GTP.leuU-tRNA + 5 EF-Tu.GTP.leuZ-tRNA + 3 EF-Tu.GTP.lys1-tRNA + 3 EF-Tu.GTP.met1-tRNA + 5 EF-Tu.GTP.phe1-tRNA + 2 EF-Tu.GTP.pro1-tRNA + 2 EF-Tu.GTP.pro2-tRNA + 3 EF-Tu.GTP.proL-tRNA + EF-Tu.GTP.proM-tRNA + EF-Tu.GTP.ser1-tRNA + EF-Tu.GTP.ser2-tRNA + 3 EF-Tu.GTP.serV-tRNA + 3 EF-Tu.GTP.thr1-tRNA + EF-Tu.GTP.thr2-tRNA + 2 EF-Tu.GTP.thr3-tRNA + 2 EF-Tu.GTP.thrU-tRNA + EF-Tu.GTP.trpT-tRNA + 8 EF-Tu.GTP.tyr1-tRNA + 5 EF-Tu.GTP.val1-tRNA + 4 EF-Tu.GTP.val2-tRNA + 2 EF-Tu.GTP.val3-tRNA + 760 mg2 + rib_ini_b4168_1 -> rib_70_elo1_b4168_1_cplx. tl_elo_b4168_1_rib1, no gene assigned.
- 151 H2O + rib_70_elo1_b4168_1_cplx -> 151 EF-G.GDP + 151 EF-Tu.GDP + 10 ala1_tRNA + 5 ala2_tRNA + 6 arg1_tRNA + 2 argX_tRNA + 4 asn1_tRNA + 12 asp1_tRNA + 2 cysT_tRNA + fmet_tRNA + 4 gln1_tRNA + 3 gln2_tRNA + 10 glu1_tRNA + 12 gly1_tRNA + glyU_tRNA + 302 H+ + 3 hisR_tRNA + 5 ile1_tRNA + ile2_tRNA + 7 leu1_tRNA + 3 leu2_tRNA + 4 leuU_tRNA + 5 leuZ_tRNA + 3 lys1_tRNA + 3 met1_tRNA + 760 mg2 + 5 phe1_tRNA + 302 Phosphate + 2 pro1_tRNA + 2 pro2_tRNA + 3 proL_tRNA + proM_tRNA + rib_70_elo2_b4168_1_cplx + ser1_tRNA + ser2_tRNA + 3 serV_tRNA + 3 thr1_tRNA + thr2_tRNA + 2 thr3_tRNA + 2 thrU_tRNA + trpT_tRNA + 8 tyr1_tRNA + 5 val1_tRNA + 4 val2_tRNA + 2 val3_tRNA. tl_elo_b4168_1_rib2, no gene assigned.
- 608 EF-G.GTP + 40 EF-Tu.GTP.ala1-tRNA + 20 EF-Tu.GTP.ala2-tRNA + 24 EF-Tu.GTP.arg1-tRNA + 8 EF-Tu.GTP.argX-tRNA + 16 EF-Tu.GTP.asn1-tRNA + 48 EF-Tu.GTP.asp1-tRNA + 8 EF-Tu.GTP.cysT-tRNA + 16 EF-Tu.GTP.gln1-tRNA + 12 EF-Tu.GTP.gln2-tRNA + 40 EF-Tu.GTP.glu1-tRNA + 52 EF-Tu.GTP.gly1-tRNA + 4 EF-Tu.GTP.glyU-tRNA + 12 EF-Tu.GTP.hisR-tRNA + 20 EF-Tu.GTP.ile1-tRNA + 4 EF-Tu.GTP.ile2-tRNA + 28 EF-Tu.GTP.leu1-tRNA + 12 EF-Tu.GTP.leu2-tRNA + 16 EF-Tu.GTP.leuU-tRNA + 20 EF-Tu.GTP.leuZ-tRNA + 12 EF-Tu.GTP.lys1-tRNA + 12 EF-Tu.GTP.met1-tRNA + 20 EF-Tu.GTP.phe1-tRNA + 8 EF-Tu.GTP.pro1-tRNA + 8 EF-Tu.GTP.pro2-tRNA + 12 EF-Tu.GTP.proL-tRNA + 4 EF-Tu.GTP.proM-tRNA + 4 EF-Tu.GTP.ser1-tRNA + 4 EF-Tu.GTP.ser2-tRNA + 12 EF-Tu.GTP.serV-tRNA + 12 EF-Tu.GTP.thr1-tRNA + 4 EF-Tu.GTP.thr2-tRNA + 8 EF-Tu.GTP.thr3-tRNA + 8 EF-Tu.GTP.thrU-tRNA + 4 EF-Tu.GTP.trpT-tRNA + 32 EF-Tu.GTP.tyr1-tRNA + 20 EF-Tu.GTP.val1-tRNA + 16 EF-Tu.GTP.val2-tRNA + 8 EF-Tu.GTP.val3-tRNA + 3040 mg2 + rib_ini_b4168_4 -> rib_70_elo1_b4168_4_cplx. tl_elo_b4168_4_rib1, no gene assigned.
- 604 H2O + rib_70_elo1_b4168_4_cplx -> 604 EF-G.GDP + 604 EF-Tu.GDP + 40 ala1_tRNA + 20 ala2_tRNA + 24 arg1_tRNA + 8 argX_tRNA + 16 asn1_tRNA + 48 asp1_tRNA + 8 cysT_tRNA + 4 fmet_tRNA + 16 gln1_tRNA + 12 gln2_tRNA + 40 glu1_tRNA + 48 gly1_tRNA + 4 glyU_tRNA + 1208 H+ + 12 hisR_tRNA + 20 ile1_tRNA + 4 ile2_tRNA + 28 leu1_tRNA + 12 leu2_tRNA + 16 leuU_tRNA + 20 leuZ_tRNA + 12 lys1_tRNA + 12 met1_tRNA + 3040 mg2 + 20 phe1_tRNA + 1208 Phosphate + 8 pro1_tRNA + 8 pro2_tRNA + 12 proL_tRNA + 4 proM_tRNA + rib_70_elo2_b4168_4_cplx + 4 ser1_tRNA + 4 ser2_tRNA + 12 serV_tRNA + 12 thr1_tRNA + 4 thr2_tRNA + 8 thr3_tRNA + 8 thrU_tRNA + 4 trpT_tRNA + 32 tyr1_tRNA + 20 val1_tRNA + 16 val2_tRNA + 8 val3_tRNA. tl_elo_b4168_4_rib2, no gene assigned.
- 1368 EF-G.GTP + 90 EF-Tu.GTP.ala1-tRNA + 45 EF-Tu.GTP.ala2-tRNA + 54 EF-Tu.GTP.arg1-tRNA + 18 EF-Tu.GTP.argX-tRNA + 36 EF-Tu.GTP.asn1-tRNA + 108 EF-Tu.GTP.asp1-tRNA + 18 EF-Tu.GTP.cysT-tRNA + 36 EF-Tu.GTP.gln1-tRNA + 27 EF-Tu.GTP.gln2-tRNA + 90 EF-Tu.GTP.glu1-tRNA + 117 EF-Tu.GTP.gly1-tRNA + 9 EF-Tu.GTP.glyU-tRNA + 27 EF-Tu.GTP.hisR-tRNA + 45 EF-Tu.GTP.ile1-tRNA + 9 EF-Tu.GTP.ile2-tRNA + 63 EF-Tu.GTP.leu1-tRNA + 27 EF-Tu.GTP.leu2-tRNA + 36 EF-Tu.GTP.leuU-tRNA + 45 EF-Tu.GTP.leuZ-tRNA + 27 EF-Tu.GTP.lys1-tRNA + 27 EF-Tu.GTP.met1-tRNA + 45 EF-Tu.GTP.phe1-tRNA + 18 EF-Tu.GTP.pro1-tRNA + 18 EF-Tu.GTP.pro2-tRNA + 27 EF-Tu.GTP.proL-tRNA + 9 EF-Tu.GTP.proM-tRNA + 9 EF-Tu.GTP.ser1-tRNA + 9 EF-Tu.GTP.ser2-tRNA + 27 EF-Tu.GTP.serV-tRNA + 27 EF-Tu.GTP.thr1-tRNA + 9 EF-Tu.GTP.thr2-tRNA + 18 EF-Tu.GTP.thr3-tRNA + 18 EF-Tu.GTP.thrU-tRNA + 9 EF-Tu.GTP.trpT-tRNA + 72 EF-Tu.GTP.tyr1-tRNA + 45 EF-Tu.GTP.val1-tRNA + 36 EF-Tu.GTP.val2-tRNA + 18 EF-Tu.GTP.val3-tRNA + 6840 mg2 + rib_ini_b4168_9 -> rib_70_elo1_b4168_9_cplx. tl_elo_b4168_9_rib1, no gene assigned.
- 1359 H2O + rib_70_elo1_b4168_9_cplx -> 1359 EF-G.GDP + 1359 EF-Tu.GDP + 90 ala1_tRNA + 45 ala2_tRNA + 54 arg1_tRNA + 18 argX_tRNA + 36 asn1_tRNA + 108 asp1_tRNA + 18 cysT_tRNA + 9 fmet_tRNA + 36 gln1_tRNA + 27 gln2_tRNA + 90 glu1_tRNA + 108 gly1_tRNA + 9 glyU_tRNA + 2718 H+ + 27 hisR_tRNA + 45 ile1_tRNA + 9 ile2_tRNA + 63 leu1_tRNA + 27 leu2_tRNA + 36 leuU_tRNA + 45 leuZ_tRNA + 27 lys1_tRNA + 27 met1_tRNA + 6840 mg2 + 45 phe1_tRNA + 2718 Phosphate + 18 pro1_tRNA + 18 pro2_tRNA + 27 proL_tRNA + 9 proM_tRNA + rib_70_elo2_b4168_9_cplx + 9 ser1_tRNA + 9 ser2_tRNA + 27 serV_tRNA + 27 thr1_tRNA + 9 thr2_tRNA + 18 thr3_tRNA + 18 thrU_tRNA + 9 trpT_tRNA + 72 tyr1_tRNA + 45 val1_tRNA + 36 val2_tRNA + 18 val3_tRNA. tl_elo_b4168_9_rib2, no gene assigned.
- 5772 EF-G.GTP + 442 EF-Tu.GTP.ala1-tRNA + 143 EF-Tu.GTP.ala2-tRNA + 312 EF-Tu.GTP.arg1-tRNA + 13 EF-Tu.GTP.argU-tRNA + 65 EF-Tu.GTP.argX-tRNA + 325 EF-Tu.GTP.asn1-tRNA + 312 EF-Tu.GTP.asp1-tRNA + 13 EF-Tu.GTP.cysT-tRNA + 182 EF-Tu.GTP.gln1-tRNA + 130 EF-Tu.GTP.gln2-tRNA + 208 EF-Tu.GTP.glu1-tRNA + 325 EF-Tu.GTP.gly1-tRNA + 39 EF-Tu.GTP.glyT-tRNA + 52 EF-Tu.GTP.glyU-tRNA + 104 EF-Tu.GTP.hisR-tRNA + 286 EF-Tu.GTP.ile1-tRNA + 26 EF-Tu.GTP.ile2-tRNA + 234 EF-Tu.GTP.leu1-tRNA + 104 EF-Tu.GTP.leu2-tRNA + 104 EF-Tu.GTP.leuU-tRNA + 13 EF-Tu.GTP.leuW-tRNA + 39 EF-Tu.GTP.leuZ-tRNA + 208 EF-Tu.GTP.lys1-tRNA + 78 EF-Tu.GTP.met1-tRNA + 143 EF-Tu.GTP.phe1-tRNA + 195 EF-Tu.GTP.pro1-tRNA + 78 EF-Tu.GTP.pro2-tRNA + 39 EF-Tu.GTP.proL-tRNA + 65 EF-Tu.GTP.proM-tRNA + 26 EF-Tu.GTP.ser1-tRNA + 78 EF-Tu.GTP.ser2-tRNA + 52 EF-Tu.GTP.ser3-tRNA + 13 EF-Tu.GTP.serT-tRNA + 286 EF-Tu.GTP.serV-tRNA + 91 EF-Tu.GTP.thr1-tRNA + 78 EF-Tu.GTP.thr2-tRNA + 260 EF-Tu.GTP.thr3-tRNA + 39 EF-Tu.GTP.trpT-tRNA + 117 EF-Tu.GTP.tyr1-tRNA + 273 EF-Tu.GTP.val1-tRNA + 91 EF-Tu.GTP.val2-tRNA + 91 EF-Tu.GTP.val3-tRNA + 28860 mg2 + rib_ini_b4169_13 -> rib_70_elo1_b4169_13_cplx. tl_elo_b4169_13_rib1, no gene assigned.
- 5759 H2O + rib_70_elo1_b4169_13_cplx -> 5759 EF-G.GDP + 5759 EF-Tu.GDP + 442 ala1_tRNA + 143 ala2_tRNA + 312 arg1_tRNA + 13 argU_tRNA + 65 argX_tRNA + 312 asn1_tRNA + 312 asp1_tRNA + 13 cysT_tRNA + 13 fmet_tRNA + 182 gln1_tRNA + 130 gln2_tRNA + 208 glu1_tRNA + 325 gly1_tRNA + 39 glyT_tRNA + 52 glyU_tRNA + 11518 H+ + 104 hisR_tRNA + 286 ile1_tRNA + 26 ile2_tRNA + 234 leu1_tRNA + 104 leu2_tRNA + 104 leuU_tRNA + 13 leuW_tRNA + 39 leuZ_tRNA + 208 lys1_tRNA + 78 met1_tRNA + 28860 mg2 + 143 phe1_tRNA + 11518 Phosphate + 195 pro1_tRNA + 78 pro2_tRNA + 39 proL_tRNA + 65 proM_tRNA + rib_70_elo2_b4169_13_cplx + 26 ser1_tRNA + 78 ser2_tRNA + 52 ser3_tRNA + 13 serT_tRNA + 286 serV_tRNA + 91 thr1_tRNA + 78 thr2_tRNA + 260 thr3_tRNA + 39 trpT_tRNA + 117 tyr1_tRNA + 273 val1_tRNA + 91 val2_tRNA + 91 val3_tRNA. tl_elo_b4169_13_rib2, no gene assigned.
- 444 EF-G.GTP + 34 EF-Tu.GTP.ala1-tRNA + 11 EF-Tu.GTP.ala2-tRNA + 24 EF-Tu.GTP.arg1-tRNA + EF-Tu.GTP.argU-tRNA + 5 EF-Tu.GTP.argX-tRNA + 25 EF-Tu.GTP.asn1-tRNA + 24 EF-Tu.GTP.asp1-tRNA + EF-Tu.GTP.cysT-tRNA + 14 EF-Tu.GTP.gln1-tRNA + 10 EF-Tu.GTP.gln2-tRNA + 16 EF-Tu.GTP.glu1-tRNA + 25 EF-Tu.GTP.gly1-tRNA + 3 EF-Tu.GTP.glyT-tRNA + 4 EF-Tu.GTP.glyU-tRNA + 8 EF-Tu.GTP.hisR-tRNA + 22 EF-Tu.GTP.ile1-tRNA + 2 EF-Tu.GTP.ile2-tRNA + 18 EF-Tu.GTP.leu1-tRNA + 8 EF-Tu.GTP.leu2-tRNA + 8 EF-Tu.GTP.leuU-tRNA + EF-Tu.GTP.leuW-tRNA + 3 EF-Tu.GTP.leuZ-tRNA + 16 EF-Tu.GTP.lys1-tRNA + 6 EF-Tu.GTP.met1-tRNA + 11 EF-Tu.GTP.phe1-tRNA + 15 EF-Tu.GTP.pro1-tRNA + 6 EF-Tu.GTP.pro2-tRNA + 3 EF-Tu.GTP.proL-tRNA + 5 EF-Tu.GTP.proM-tRNA + 2 EF-Tu.GTP.ser1-tRNA + 6 EF-Tu.GTP.ser2-tRNA + 4 EF-Tu.GTP.ser3-tRNA + EF-Tu.GTP.serT-tRNA + 22 EF-Tu.GTP.serV-tRNA + 7 EF-Tu.GTP.thr1-tRNA + 6 EF-Tu.GTP.thr2-tRNA + 20 EF-Tu.GTP.thr3-tRNA + 3 EF-Tu.GTP.trpT-tRNA + 9 EF-Tu.GTP.tyr1-tRNA + 21 EF-Tu.GTP.val1-tRNA + 7 EF-Tu.GTP.val2-tRNA + 7 EF-Tu.GTP.val3-tRNA + 2220 mg2 + rib_ini_b4169_1 -> rib_70_elo1_b4169_1_cplx. tl_elo_b4169_1_rib1, no gene assigned.
- 443 H2O + rib_70_elo1_b4169_1_cplx -> 443 EF-G.GDP + 443 EF-Tu.GDP + 34 ala1_tRNA + 11 ala2_tRNA + 24 arg1_tRNA + argU_tRNA + 5 argX_tRNA + 24 asn1_tRNA + 24 asp1_tRNA + cysT_tRNA + fmet_tRNA + 14 gln1_tRNA + 10 gln2_tRNA + 16 glu1_tRNA + 25 gly1_tRNA + 3 glyT_tRNA + 4 glyU_tRNA + 886 H+ + 8 hisR_tRNA + 22 ile1_tRNA + 2 ile2_tRNA + 18 leu1_tRNA + 8 leu2_tRNA + 8 leuU_tRNA + leuW_tRNA + 3 leuZ_tRNA + 16 lys1_tRNA + 6 met1_tRNA + 2220 mg2 + 11 phe1_tRNA + 886 Phosphate + 15 pro1_tRNA + 6 pro2_tRNA + 3 proL_tRNA + 5 proM_tRNA + rib_70_elo2_b4169_1_cplx + 2 ser1_tRNA + 6 ser2_tRNA + 4 ser3_tRNA + serT_tRNA + 22 serV_tRNA + 7 thr1_tRNA + 6 thr2_tRNA + 20 thr3_tRNA + 3 trpT_tRNA + 9 tyr1_tRNA + 21 val1_tRNA + 7 val2_tRNA + 7 val3_tRNA. tl_elo_b4169_1_rib2, no gene assigned.
- 11544 EF-G.GTP + 884 EF-Tu.GTP.ala1-tRNA + 286 EF-Tu.GTP.ala2-tRNA + 624 EF-Tu.GTP.arg1-tRNA + 26 EF-Tu.GTP.argU-tRNA + 130 EF-Tu.GTP.argX-tRNA + 650 EF-Tu.GTP.asn1-tRNA + 624 EF-Tu.GTP.asp1-tRNA + 26 EF-Tu.GTP.cysT-tRNA + 364 EF-Tu.GTP.gln1-tRNA + 260 EF-Tu.GTP.gln2-tRNA + 416 EF-Tu.GTP.glu1-tRNA + 650 EF-Tu.GTP.gly1-tRNA + 78 EF-Tu.GTP.glyT-tRNA + 104 EF-Tu.GTP.glyU-tRNA + 208 EF-Tu.GTP.hisR-tRNA + 572 EF-Tu.GTP.ile1-tRNA + 52 EF-Tu.GTP.ile2-tRNA + 468 EF-Tu.GTP.leu1-tRNA + 208 EF-Tu.GTP.leu2-tRNA + 208 EF-Tu.GTP.leuU-tRNA + 26 EF-Tu.GTP.leuW-tRNA + 78 EF-Tu.GTP.leuZ-tRNA + 416 EF-Tu.GTP.lys1-tRNA + 156 EF-Tu.GTP.met1-tRNA + 286 EF-Tu.GTP.phe1-tRNA + 390 EF-Tu.GTP.pro1-tRNA + 156 EF-Tu.GTP.pro2-tRNA + 78 EF-Tu.GTP.proL-tRNA + 130 EF-Tu.GTP.proM-tRNA + 52 EF-Tu.GTP.ser1-tRNA + 156 EF-Tu.GTP.ser2-tRNA + 104 EF-Tu.GTP.ser3-tRNA + 26 EF-Tu.GTP.serT-tRNA + 572 EF-Tu.GTP.serV-tRNA + 182 EF-Tu.GTP.thr1-tRNA + 156 EF-Tu.GTP.thr2-tRNA + 520 EF-Tu.GTP.thr3-tRNA + 78 EF-Tu.GTP.trpT-tRNA + 234 EF-Tu.GTP.tyr1-tRNA + 546 EF-Tu.GTP.val1-tRNA + 182 EF-Tu.GTP.val2-tRNA + 182 EF-Tu.GTP.val3-tRNA + 57720 mg2 + rib_ini_b4169_26 -> rib_70_elo1_b4169_26_cplx. tl_elo_b4169_26_rib1, no gene assigned.
- 11518 H2O + rib_70_elo1_b4169_26_cplx -> 11518 EF-G.GDP + 11518 EF-Tu.GDP + 884 ala1_tRNA + 286 ala2_tRNA + 624 arg1_tRNA + 26 argU_tRNA + 130 argX_tRNA + 624 asn1_tRNA + 624 asp1_tRNA + 26 cysT_tRNA + 26 fmet_tRNA + 364 gln1_tRNA + 260 gln2_tRNA + 416 glu1_tRNA + 650 gly1_tRNA + 78 glyT_tRNA + 104 glyU_tRNA + 23036 H+ + 208 hisR_tRNA + 572 ile1_tRNA + 52 ile2_tRNA + 468 leu1_tRNA + 208 leu2_tRNA + 208 leuU_tRNA + 26 leuW_tRNA + 78 leuZ_tRNA + 416 lys1_tRNA + 156 met1_tRNA + 57720 mg2 + 286 phe1_tRNA + 23036 Phosphate + 390 pro1_tRNA + 156 pro2_tRNA + 78 proL_tRNA + 130 proM_tRNA + rib_70_elo2_b4169_26_cplx + 52 ser1_tRNA + 156 ser2_tRNA + 104 ser3_tRNA + 26 serT_tRNA + 572 serV_tRNA + 182 thr1_tRNA + 156 thr2_tRNA + 520 thr3_tRNA + 78 trpT_tRNA + 234 tyr1_tRNA + 546 val1_tRNA + 182 val2_tRNA + 182 val3_tRNA. tl_elo_b4169_26_rib2, no gene assigned.
- 11052 EF-G.GTP + 1044 EF-Tu.GTP.ala1-tRNA + 306 EF-Tu.GTP.ala2-tRNA + 666 EF-Tu.GTP.arg1-tRNA + 18 EF-Tu.GTP.argW-tRNA + 90 EF-Tu.GTP.argX-tRNA + 360 EF-Tu.GTP.asn1-tRNA + 504 EF-Tu.GTP.asp1-tRNA + 126 EF-Tu.GTP.cysT-tRNA + 504 EF-Tu.GTP.gln1-tRNA + 306 EF-Tu.GTP.gln2-tRNA + 774 EF-Tu.GTP.glu1-tRNA + 468 EF-Tu.GTP.gly1-tRNA + 108 EF-Tu.GTP.glyU-tRNA + 306 EF-Tu.GTP.hisR-tRNA + 630 EF-Tu.GTP.ile1-tRNA + 54 EF-Tu.GTP.ile2-tRNA + 648 EF-Tu.GTP.leu1-tRNA + 144 EF-Tu.GTP.leu2-tRNA + 180 EF-Tu.GTP.leuU-tRNA + 90 EF-Tu.GTP.leuW-tRNA + 198 EF-Tu.GTP.leuZ-tRNA + 396 EF-Tu.GTP.lys1-tRNA + 108 EF-Tu.GTP.met1-tRNA + 234 EF-Tu.GTP.phe1-tRNA + 432 EF-Tu.GTP.pro1-tRNA + 144 EF-Tu.GTP.pro2-tRNA + 126 EF-Tu.GTP.proL-tRNA + 126 EF-Tu.GTP.proM-tRNA + 90 EF-Tu.GTP.ser1-tRNA + 72 EF-Tu.GTP.ser2-tRNA + 90 EF-Tu.GTP.ser3-tRNA + 90 EF-Tu.GTP.serT-tRNA + 180 EF-Tu.GTP.serV-tRNA + 162 EF-Tu.GTP.thr1-tRNA + 54 EF-Tu.GTP.thr2-tRNA + 216 EF-Tu.GTP.thr3-tRNA + 126 EF-Tu.GTP.trpT-tRNA + 198 EF-Tu.GTP.tyr1-tRNA + 504 EF-Tu.GTP.val1-tRNA + 108 EF-Tu.GTP.val2-tRNA + 72 EF-Tu.GTP.val3-tRNA + 55260 mg2 + rib_ini_b4170_18 -> rib_70_elo1_b4170_18_cplx. tl_elo_b4170_18_rib1, no gene assigned.
- 11034 H2O + rib_70_elo1_b4170_18_cplx -> 11034 EF-G.GDP + 11034 EF-Tu.GDP + 1044 ala1_tRNA + 306 ala2_tRNA + 666 arg1_tRNA + 18 argW_tRNA + 90 argX_tRNA + 360 asn1_tRNA + 504 asp1_tRNA + 126 cysT_tRNA + 18 fmet_tRNA + 504 gln1_tRNA + 306 gln2_tRNA + 756 glu1_tRNA + 468 gly1_tRNA + 108 glyU_tRNA + 22068 H+ + 306 hisR_tRNA + 630 ile1_tRNA + 54 ile2_tRNA + 648 leu1_tRNA + 144 leu2_tRNA + 180 leuU_tRNA + 90 leuW_tRNA + 198 leuZ_tRNA + 396 lys1_tRNA + 108 met1_tRNA + 55260 mg2 + 234 phe1_tRNA + 22068 Phosphate + 432 pro1_tRNA + 144 pro2_tRNA + 126 proL_tRNA + 126 proM_tRNA + rib_70_elo2_b4170_18_cplx + 90 ser1_tRNA + 72 ser2_tRNA + 90 ser3_tRNA + 90 serT_tRNA + 180 serV_tRNA + 162 thr1_tRNA + 54 thr2_tRNA + 216 thr3_tRNA + 126 trpT_tRNA + 198 tyr1_tRNA + 504 val1_tRNA + 108 val2_tRNA + 72 val3_tRNA. tl_elo_b4170_18_rib2, no gene assigned.
- 614 EF-G.GTP + 58 EF-Tu.GTP.ala1-tRNA + 17 EF-Tu.GTP.ala2-tRNA + 37 EF-Tu.GTP.arg1-tRNA + EF-Tu.GTP.argW-tRNA + 5 EF-Tu.GTP.argX-tRNA + 20 EF-Tu.GTP.asn1-tRNA + 28 EF-Tu.GTP.asp1-tRNA + 7 EF-Tu.GTP.cysT-tRNA + 28 EF-Tu.GTP.gln1-tRNA + 17 EF-Tu.GTP.gln2-tRNA + 43 EF-Tu.GTP.glu1-tRNA + 26 EF-Tu.GTP.gly1-tRNA + 6 EF-Tu.GTP.glyU-tRNA + 17 EF-Tu.GTP.hisR-tRNA + 35 EF-Tu.GTP.ile1-tRNA + 3 EF-Tu.GTP.ile2-tRNA + 36 EF-Tu.GTP.leu1-tRNA + 8 EF-Tu.GTP.leu2-tRNA + 10 EF-Tu.GTP.leuU-tRNA + 5 EF-Tu.GTP.leuW-tRNA + 11 EF-Tu.GTP.leuZ-tRNA + 22 EF-Tu.GTP.lys1-tRNA + 6 EF-Tu.GTP.met1-tRNA + 13 EF-Tu.GTP.phe1-tRNA + 24 EF-Tu.GTP.pro1-tRNA + 8 EF-Tu.GTP.pro2-tRNA + 7 EF-Tu.GTP.proL-tRNA + 7 EF-Tu.GTP.proM-tRNA + 5 EF-Tu.GTP.ser1-tRNA + 4 EF-Tu.GTP.ser2-tRNA + 5 EF-Tu.GTP.ser3-tRNA + 5 EF-Tu.GTP.serT-tRNA + 10 EF-Tu.GTP.serV-tRNA + 9 EF-Tu.GTP.thr1-tRNA + 3 EF-Tu.GTP.thr2-tRNA + 12 EF-Tu.GTP.thr3-tRNA + 7 EF-Tu.GTP.trpT-tRNA + 11 EF-Tu.GTP.tyr1-tRNA + 28 EF-Tu.GTP.val1-tRNA + 6 EF-Tu.GTP.val2-tRNA + 4 EF-Tu.GTP.val3-tRNA + 3070 mg2 + rib_ini_b4170_1 -> rib_70_elo1_b4170_1_cplx. tl_elo_b4170_1_rib1, no gene assigned.
- 613 H2O + rib_70_elo1_b4170_1_cplx -> 613 EF-G.GDP + 613 EF-Tu.GDP + 58 ala1_tRNA + 17 ala2_tRNA + 37 arg1_tRNA + argW_tRNA + 5 argX_tRNA + 20 asn1_tRNA + 28 asp1_tRNA + 7 cysT_tRNA + fmet_tRNA + 28 gln1_tRNA + 17 gln2_tRNA + 42 glu1_tRNA + 26 gly1_tRNA + 6 glyU_tRNA + 1226 H+ + 17 hisR_tRNA + 35 ile1_tRNA + 3 ile2_tRNA + 36 leu1_tRNA + 8 leu2_tRNA + 10 leuU_tRNA + 5 leuW_tRNA + 11 leuZ_tRNA + 22 lys1_tRNA + 6 met1_tRNA + 3070 mg2 + 13 phe1_tRNA + 1226 Phosphate + 24 pro1_tRNA + 8 pro2_tRNA + 7 proL_tRNA + 7 proM_tRNA + rib_70_elo2_b4170_1_cplx + 5 ser1_tRNA + 4 ser2_tRNA + 5 ser3_tRNA + 5 serT_tRNA + 10 serV_tRNA + 9 thr1_tRNA + 3 thr2_tRNA + 12 thr3_tRNA + 7 trpT_tRNA + 11 tyr1_tRNA + 28 val1_tRNA + 6 val2_tRNA + 4 val3_tRNA. tl_elo_b4170_1_rib2, no gene assigned.
- 22104 EF-G.GTP + 2088 EF-Tu.GTP.ala1-tRNA + 612 EF-Tu.GTP.ala2-tRNA + 1332 EF-Tu.GTP.arg1-tRNA + 36 EF-Tu.GTP.argW-tRNA + 180 EF-Tu.GTP.argX-tRNA + 720 EF-Tu.GTP.asn1-tRNA + 1008 EF-Tu.GTP.asp1-tRNA + 252 EF-Tu.GTP.cysT-tRNA + 1008 EF-Tu.GTP.gln1-tRNA + 612 EF-Tu.GTP.gln2-tRNA + 1548 EF-Tu.GTP.glu1-tRNA + 936 EF-Tu.GTP.gly1-tRNA + 216 EF-Tu.GTP.glyU-tRNA + 612 EF-Tu.GTP.hisR-tRNA + 1260 EF-Tu.GTP.ile1-tRNA + 108 EF-Tu.GTP.ile2-tRNA + 1296 EF-Tu.GTP.leu1-tRNA + 288 EF-Tu.GTP.leu2-tRNA + 360 EF-Tu.GTP.leuU-tRNA + 180 EF-Tu.GTP.leuW-tRNA + 396 EF-Tu.GTP.leuZ-tRNA + 792 EF-Tu.GTP.lys1-tRNA + 216 EF-Tu.GTP.met1-tRNA + 468 EF-Tu.GTP.phe1-tRNA + 864 EF-Tu.GTP.pro1-tRNA + 288 EF-Tu.GTP.pro2-tRNA + 252 EF-Tu.GTP.proL-tRNA + 252 EF-Tu.GTP.proM-tRNA + 180 EF-Tu.GTP.ser1-tRNA + 144 EF-Tu.GTP.ser2-tRNA + 180 EF-Tu.GTP.ser3-tRNA + 180 EF-Tu.GTP.serT-tRNA + 360 EF-Tu.GTP.serV-tRNA + 324 EF-Tu.GTP.thr1-tRNA + 108 EF-Tu.GTP.thr2-tRNA + 432 EF-Tu.GTP.thr3-tRNA + 252 EF-Tu.GTP.trpT-tRNA + 396 EF-Tu.GTP.tyr1-tRNA + 1008 EF-Tu.GTP.val1-tRNA + 216 EF-Tu.GTP.val2-tRNA + 144 EF-Tu.GTP.val3-tRNA + 110520 mg2 + rib_ini_b4170_36 -> rib_70_elo1_b4170_36_cplx. tl_elo_b4170_36_rib1, no gene assigned.
- 22068 H2O + rib_70_elo1_b4170_36_cplx -> 22068 EF-G.GDP + 22068 EF-Tu.GDP + 2088 ala1_tRNA + 612 ala2_tRNA + 1332 arg1_tRNA + 36 argW_tRNA + 180 argX_tRNA + 720 asn1_tRNA + 1008 asp1_tRNA + 252 cysT_tRNA + 36 fmet_tRNA + 1008 gln1_tRNA + 612 gln2_tRNA + 1512 glu1_tRNA + 936 gly1_tRNA + 216 glyU_tRNA + 44136 H+ + 612 hisR_tRNA + 1260 ile1_tRNA + 108 ile2_tRNA + 1296 leu1_tRNA + 288 leu2_tRNA + 360 leuU_tRNA + 180 leuW_tRNA + 396 leuZ_tRNA + 792 lys1_tRNA + 216 met1_tRNA + 110520 mg2 + 468 phe1_tRNA + 44136 Phosphate + 864 pro1_tRNA + 288 pro2_tRNA + 252 proL_tRNA + 252 proM_tRNA + rib_70_elo2_b4170_36_cplx + 180 ser1_tRNA + 144 ser2_tRNA + 180 ser3_tRNA + 180 serT_tRNA + 360 serV_tRNA + 324 thr1_tRNA + 108 thr2_tRNA + 432 thr3_tRNA + 252 trpT_tRNA + 396 tyr1_tRNA + 1008 val1_tRNA + 216 val2_tRNA + 144 val3_tRNA. tl_elo_b4170_36_rib2, no gene assigned.
- 5670 EF-G.GTP + 540 EF-Tu.GTP.ala1-tRNA + 180 EF-Tu.GTP.ala2-tRNA + 270 EF-Tu.GTP.arg1-tRNA + 36 EF-Tu.GTP.argU-tRNA + 36 EF-Tu.GTP.argW-tRNA + 90 EF-Tu.GTP.argX-tRNA + 36 EF-Tu.GTP.asn1-tRNA + 306 EF-Tu.GTP.asp1-tRNA + 36 EF-Tu.GTP.cysT-tRNA + 216 EF-Tu.GTP.gln1-tRNA + 108 EF-Tu.GTP.gln2-tRNA + 432 EF-Tu.GTP.glu1-tRNA + 216 EF-Tu.GTP.gly1-tRNA + 36 EF-Tu.GTP.glyT-tRNA + 108 EF-Tu.GTP.glyU-tRNA + 144 EF-Tu.GTP.hisR-tRNA + 306 EF-Tu.GTP.ile1-tRNA + 36 EF-Tu.GTP.ile2-tRNA + 180 EF-Tu.GTP.leu1-tRNA + 198 EF-Tu.GTP.leu2-tRNA + 144 EF-Tu.GTP.leuU-tRNA + 36 EF-Tu.GTP.leuW-tRNA + 108 EF-Tu.GTP.leuZ-tRNA + 180 EF-Tu.GTP.lys1-tRNA + 126 EF-Tu.GTP.met1-tRNA + 162 EF-Tu.GTP.phe1-tRNA + 180 EF-Tu.GTP.pro1-tRNA + 36 EF-Tu.GTP.pro2-tRNA + 90 EF-Tu.GTP.proM-tRNA + 54 EF-Tu.GTP.ser1-tRNA + 36 EF-Tu.GTP.ser2-tRNA + 90 EF-Tu.GTP.ser3-tRNA + 72 EF-Tu.GTP.serT-tRNA + 108 EF-Tu.GTP.serV-tRNA + 36 EF-Tu.GTP.thr1-tRNA + 18 EF-Tu.GTP.thr2-tRNA + 162 EF-Tu.GTP.thr3-tRNA + 90 EF-Tu.GTP.trpT-tRNA + 144 EF-Tu.GTP.tyr1-tRNA + 126 EF-Tu.GTP.val1-tRNA + 18 EF-Tu.GTP.val2-tRNA + 144 EF-Tu.GTP.val3-tRNA + 28350 mg2 + rib_ini_b4171_18 -> rib_70_elo1_b4171_18_cplx. tl_elo_b4171_18_rib1, no gene assigned.
- 5652 H2O + rib_70_elo1_b4171_18_cplx -> 5652 EF-G.GDP + 5652 EF-Tu.GDP + 540 ala1_tRNA + 180 ala2_tRNA + 270 arg1_tRNA + 36 argU_tRNA + 36 argW_tRNA + 90 argX_tRNA + 36 asn1_tRNA + 306 asp1_tRNA + 36 cysT_tRNA + 18 fmet_tRNA + 216 gln1_tRNA + 108 gln2_tRNA + 432 glu1_tRNA + 198 gly1_tRNA + 36 glyT_tRNA + 108 glyU_tRNA + 11304 H+ + 144 hisR_tRNA + 306 ile1_tRNA + 36 ile2_tRNA + 180 leu1_tRNA + 198 leu2_tRNA + 144 leuU_tRNA + 36 leuW_tRNA + 108 leuZ_tRNA + 180 lys1_tRNA + 126 met1_tRNA + 28350 mg2 + 162 phe1_tRNA + 11304 Phosphate + 180 pro1_tRNA + 36 pro2_tRNA + 90 proM_tRNA + rib_70_elo2_b4171_18_cplx + 54 ser1_tRNA + 36 ser2_tRNA + 90 ser3_tRNA + 72 serT_tRNA + 108 serV_tRNA + 36 thr1_tRNA + 18 thr2_tRNA + 162 thr3_tRNA + 90 trpT_tRNA + 144 tyr1_tRNA + 126 val1_tRNA + 18 val2_tRNA + 144 val3_tRNA. tl_elo_b4171_18_rib2, no gene assigned.
- 315 EF-G.GTP + 30 EF-Tu.GTP.ala1-tRNA + 10 EF-Tu.GTP.ala2-tRNA + 15 EF-Tu.GTP.arg1-tRNA + 2 EF-Tu.GTP.argU-tRNA + 2 EF-Tu.GTP.argW-tRNA + 5 EF-Tu.GTP.argX-tRNA + 2 EF-Tu.GTP.asn1-tRNA + 17 EF-Tu.GTP.asp1-tRNA + 2 EF-Tu.GTP.cysT-tRNA + 12 EF-Tu.GTP.gln1-tRNA + 6 EF-Tu.GTP.gln2-tRNA + 24 EF-Tu.GTP.glu1-tRNA + 12 EF-Tu.GTP.gly1-tRNA + 2 EF-Tu.GTP.glyT-tRNA + 6 EF-Tu.GTP.glyU-tRNA + 8 EF-Tu.GTP.hisR-tRNA + 17 EF-Tu.GTP.ile1-tRNA + 2 EF-Tu.GTP.ile2-tRNA + 10 EF-Tu.GTP.leu1-tRNA + 11 EF-Tu.GTP.leu2-tRNA + 8 EF-Tu.GTP.leuU-tRNA + 2 EF-Tu.GTP.leuW-tRNA + 6 EF-Tu.GTP.leuZ-tRNA + 10 EF-Tu.GTP.lys1-tRNA + 7 EF-Tu.GTP.met1-tRNA + 9 EF-Tu.GTP.phe1-tRNA + 10 EF-Tu.GTP.pro1-tRNA + 2 EF-Tu.GTP.pro2-tRNA + 5 EF-Tu.GTP.proM-tRNA + 3 EF-Tu.GTP.ser1-tRNA + 2 EF-Tu.GTP.ser2-tRNA + 5 EF-Tu.GTP.ser3-tRNA + 4 EF-Tu.GTP.serT-tRNA + 6 EF-Tu.GTP.serV-tRNA + 2 EF-Tu.GTP.thr1-tRNA + EF-Tu.GTP.thr2-tRNA + 9 EF-Tu.GTP.thr3-tRNA + 5 EF-Tu.GTP.trpT-tRNA + 8 EF-Tu.GTP.tyr1-tRNA + 7 EF-Tu.GTP.val1-tRNA + EF-Tu.GTP.val2-tRNA + 8 EF-Tu.GTP.val3-tRNA + 1575 mg2 + rib_ini_b4171_1 -> rib_70_elo1_b4171_1_cplx. tl_elo_b4171_1_rib1, no gene assigned.
- 314 H2O + rib_70_elo1_b4171_1_cplx -> 314 EF-G.GDP + 314 EF-Tu.GDP + 30 ala1_tRNA + 10 ala2_tRNA + 15 arg1_tRNA + 2 argU_tRNA + 2 argW_tRNA + 5 argX_tRNA + 2 asn1_tRNA + 17 asp1_tRNA + 2 cysT_tRNA + fmet_tRNA + 12 gln1_tRNA + 6 gln2_tRNA + 24 glu1_tRNA + 11 gly1_tRNA + 2 glyT_tRNA + 6 glyU_tRNA + 628 H+ + 8 hisR_tRNA + 17 ile1_tRNA + 2 ile2_tRNA + 10 leu1_tRNA + 11 leu2_tRNA + 8 leuU_tRNA + 2 leuW_tRNA + 6 leuZ_tRNA + 10 lys1_tRNA + 7 met1_tRNA + 1575 mg2 + 9 phe1_tRNA + 628 Phosphate + 10 pro1_tRNA + 2 pro2_tRNA + 5 proM_tRNA + rib_70_elo2_b4171_1_cplx + 3 ser1_tRNA + 2 ser2_tRNA + 5 ser3_tRNA + 4 serT_tRNA + 6 serV_tRNA + 2 thr1_tRNA + thr2_tRNA + 9 thr3_tRNA + 5 trpT_tRNA + 8 tyr1_tRNA + 7 val1_tRNA + val2_tRNA + 8 val3_tRNA. tl_elo_b4171_1_rib2, no gene assigned.
- 2835 EF-G.GTP + 270 EF-Tu.GTP.ala1-tRNA + 90 EF-Tu.GTP.ala2-tRNA + 135 EF-Tu.GTP.arg1-tRNA + 18 EF-Tu.GTP.argU-tRNA + 18 EF-Tu.GTP.argW-tRNA + 45 EF-Tu.GTP.argX-tRNA + 18 EF-Tu.GTP.asn1-tRNA + 153 EF-Tu.GTP.asp1-tRNA + 18 EF-Tu.GTP.cysT-tRNA + 108 EF-Tu.GTP.gln1-tRNA + 54 EF-Tu.GTP.gln2-tRNA + 216 EF-Tu.GTP.glu1-tRNA + 108 EF-Tu.GTP.gly1-tRNA + 18 EF-Tu.GTP.glyT-tRNA + 54 EF-Tu.GTP.glyU-tRNA + 72 EF-Tu.GTP.hisR-tRNA + 153 EF-Tu.GTP.ile1-tRNA + 18 EF-Tu.GTP.ile2-tRNA + 90 EF-Tu.GTP.leu1-tRNA + 99 EF-Tu.GTP.leu2-tRNA + 72 EF-Tu.GTP.leuU-tRNA + 18 EF-Tu.GTP.leuW-tRNA + 54 EF-Tu.GTP.leuZ-tRNA + 90 EF-Tu.GTP.lys1-tRNA + 63 EF-Tu.GTP.met1-tRNA + 81 EF-Tu.GTP.phe1-tRNA + 90 EF-Tu.GTP.pro1-tRNA + 18 EF-Tu.GTP.pro2-tRNA + 45 EF-Tu.GTP.proM-tRNA + 27 EF-Tu.GTP.ser1-tRNA + 18 EF-Tu.GTP.ser2-tRNA + 45 EF-Tu.GTP.ser3-tRNA + 36 EF-Tu.GTP.serT-tRNA + 54 EF-Tu.GTP.serV-tRNA + 18 EF-Tu.GTP.thr1-tRNA + 9 EF-Tu.GTP.thr2-tRNA + 81 EF-Tu.GTP.thr3-tRNA + 45 EF-Tu.GTP.trpT-tRNA + 72 EF-Tu.GTP.tyr1-tRNA + 63 EF-Tu.GTP.val1-tRNA + 9 EF-Tu.GTP.val2-tRNA + 72 EF-Tu.GTP.val3-tRNA + 14175 mg2 + rib_ini_b4171_9 -> rib_70_elo1_b4171_9_cplx. tl_elo_b4171_9_rib1, no gene assigned.
- 2826 H2O + rib_70_elo1_b4171_9_cplx -> 2826 EF-G.GDP + 2826 EF-Tu.GDP + 270 ala1_tRNA + 90 ala2_tRNA + 135 arg1_tRNA + 18 argU_tRNA + 18 argW_tRNA + 45 argX_tRNA + 18 asn1_tRNA + 153 asp1_tRNA + 18 cysT_tRNA + 9 fmet_tRNA + 108 gln1_tRNA + 54 gln2_tRNA + 216 glu1_tRNA + 99 gly1_tRNA + 18 glyT_tRNA + 54 glyU_tRNA + 5652 H+ + 72 hisR_tRNA + 153 ile1_tRNA + 18 ile2_tRNA + 90 leu1_tRNA + 99 leu2_tRNA + 72 leuU_tRNA + 18 leuW_tRNA + 54 leuZ_tRNA + 90 lys1_tRNA + 63 met1_tRNA + 14175 mg2 + 81 phe1_tRNA + 5652 Phosphate + 90 pro1_tRNA + 18 pro2_tRNA + 45 proM_tRNA + rib_70_elo2_b4171_9_cplx + 27 ser1_tRNA + 18 ser2_tRNA + 45 ser3_tRNA + 36 serT_tRNA + 54 serV_tRNA + 18 thr1_tRNA + 9 thr2_tRNA + 81 thr3_tRNA + 45 trpT_tRNA + 72 tyr1_tRNA + 63 val1_tRNA + 9 val2_tRNA + 72 val3_tRNA. tl_elo_b4171_9_rib2, no gene assigned.
- 101 EF-G.GTP + 5 EF-Tu.GTP.ala1-tRNA + EF-Tu.GTP.ala2-tRNA + 3 EF-Tu.GTP.arg1-tRNA + EF-Tu.GTP.argX-tRNA + 7 EF-Tu.GTP.asn1-tRNA + 3 EF-Tu.GTP.asp1-tRNA + 4 EF-Tu.GTP.gln1-tRNA + 5 EF-Tu.GTP.gln2-tRNA + 5 EF-Tu.GTP.glu1-tRNA + 5 EF-Tu.GTP.gly1-tRNA + 2 EF-Tu.GTP.glyU-tRNA + 5 EF-Tu.GTP.hisR-tRNA + 5 EF-Tu.GTP.ile1-tRNA + 4 EF-Tu.GTP.leu1-tRNA + 2 EF-Tu.GTP.leu2-tRNA + EF-Tu.GTP.leuZ-tRNA + 4 EF-Tu.GTP.lys1-tRNA + EF-Tu.GTP.met1-tRNA + 3 EF-Tu.GTP.phe1-tRNA + 3 EF-Tu.GTP.pro1-tRNA + EF-Tu.GTP.proM-tRNA + EF-Tu.GTP.ser1-tRNA + 6 EF-Tu.GTP.ser2-tRNA + 7 EF-Tu.GTP.serV-tRNA + 2 EF-Tu.GTP.thr1-tRNA + 2 EF-Tu.GTP.thr2-tRNA + EF-Tu.GTP.thr3-tRNA + 3 EF-Tu.GTP.tyr1-tRNA + 2 EF-Tu.GTP.val1-tRNA + 2 EF-Tu.GTP.val2-tRNA + 5 EF-Tu.GTP.val3-tRNA + 505 mg2 + rib_ini_b4172_1 -> rib_70_elo1_b4172_1_cplx. tl_elo_b4172_1_rib1, no gene assigned.
- 100 H2O + rib_70_elo1_b4172_1_cplx -> 100 EF-G.GDP + 100 EF-Tu.GDP + 5 ala1_tRNA + ala2_tRNA + 3 arg1_tRNA + argX_tRNA + 7 asn1_tRNA + 3 asp1_tRNA + fmet_tRNA + 4 gln1_tRNA + 5 gln2_tRNA + 4 glu1_tRNA + 5 gly1_tRNA + 2 glyU_tRNA + 200 H+ + 5 hisR_tRNA + 5 ile1_tRNA + 4 leu1_tRNA + 2 leu2_tRNA + leuZ_tRNA + 4 lys1_tRNA + met1_tRNA + 505 mg2 + 3 phe1_tRNA + 200 Phosphate + 3 pro1_tRNA + proM_tRNA + rib_70_elo2_b4172_1_cplx + ser1_tRNA + 6 ser2_tRNA + 7 serV_tRNA + 2 thr1_tRNA + 2 thr2_tRNA + thr3_tRNA + 3 tyr1_tRNA + 2 val1_tRNA + 2 val2_tRNA + 5 val3_tRNA. tl_elo_b4172_1_rib2, no gene assigned.